Path2Models BMID000000142401: Citrate cycle (TCA cycle)
Organism: Staphylococcus pseudintermedius (strain ED99)
26 reactions and 27 genes.
The model assigns no subsystems; reactions are grouped by the KEGG pathway of their KEGG reaction, so a group may be only a fragment of its pathway. Arrows are two-way because the pipeline did not curate directions.

reaction | equation | compartment | EC | gene rule | PMID
MNXR5404_i: oxalosuccinate carboxy-lyase (2-oxoglutarate-forming) | H(+) + oxalatosuccinate(3-) <=> CO(2) + 2-oxoglutarate | intracellular | 1.1.1.41, 1.1.1.42, 4.1.1.- | SPSE_1106 | -
MNXR3972_i: 2-oxoglutarate:ferredoxin oxidoreductase (decarboxylating) | 2 H(+) + CO(2) + 2 reduced ferredoxin + succinyl-CoA(5-) <=> CoA + 2 oxidized ferredoxin + 2-oxoglutarate | intracellular | 1.2.7.3 | SPSE_1484 or SPSE_1485 or SPSE_1282 or SPSE_1372 or SPSE_1373 or SPSE_1695 | -
MNXR59171_i: R00621 | 2 H(+) + 2-oxoglutarate + Thiamine diphosphate <=> CO(2) + 3-Carboxy-1-hydroxypropyl-ThPP | intracellular | 1.2.4.2 | SPSE_1372 or SPSE_1282 or SPSE_1373 or SPSE_1484 or SPSE_1485 or SPSE_1695 | -
MNXR59473_i: R03316 | [Dihydrolipoyllysine-residue succinyltransferase] S-succinyldihydrolipoyllysine + Thiamine diphosphate <=> 3-Carboxy-1-hydroxypropyl-ThPP + Enzyme N6-(lipoyl)lysine | intracellular | 1.2.4.2 | SPSE_1372 or SPSE_1282 or SPSE_1373 or SPSE_1484 or SPSE_1485 or SPSE_1695 | -
MNXR59470_i: R03270 | H(+) + [Dihydrolipoyllysine-residue acetyltransferase] S-acetyldihydrolipoyllysine + Thiamine diphosphate <=> 2-Hydroxyethyl-ThPP + Enzyme N6-(lipoyl)lysine | intracellular | 1.2.4.1 | SPSE_1697 or SPSE_1698 or SPSE_1282 or SPSE_1695 or SPSE_1696 | -
MNXR59103_i: pyruvate:thiamin diphosphate acetaldehydetransferase (decarboxylating) | H(+) + H(+) + pyruvate + Thiamine diphosphate <=> CO(2) + 2-Hydroxyethyl-ThPP | intracellular | 1.2.4.1, 2.2.1.6, 4.1.1.1 | SPSE_1697 or SPSE_1698 or SPSE_0774 or SPSE_0775 or SPSE_1282 or SPSE_1695 or SPSE_1696 | -
MNXR4383_i: ATP:oxaloacetate carboxy-lyase (transphosphorylating;phosphoenolpyruvate-forming) | CO(2) + ADP + phosphoenolpyruvate <=> ATP + oxaloacetate | intracellular | 4.1.1.49 | SPSE_1006 | -
MNXR1298_i: acetyl-CoA:oxaloacetate C-acetyltransferase (thioester-hydrolysing) | H2O + acetyl-CoA(4-) + oxaloacetate <=> H(+) + CoA + citrate | intracellular | 2.3.3.1, 2.3.3.3, 4.1.3.7 | SPSE_1105 | -
MNXR443_i: citrate hydro-lyase (cis-aconitate-forming) | H2O + cis-aconitate(3-) <=> citrate | intracellular | 4.2.1.3, 4.2.1.4 | SPSE_1422 | -
MNXR389_i: acetyl-CoA:oxaloacetate C-acetyltransferase [(pro-S)-carboxymethyl-forming, ADP-phosphorylating] | CoA + citrate + ATP <=> acetyl-CoA(4-) + oxaloacetate + ADP + phosphate | intracellular | 2.3.3.8, 4.1.3.6 | SPSE_1105 | -
MNXR15075_i: acetyl-CoA:enzyme N6-(dihydrolipoyl)lysine S-acetyltransferase | dihydrolipoylprotein + acetyl-CoA(4-) <=> CoA + [Dihydrolipoyllysine-residue acetyltransferase] S-acetyldihydrolipoyllysine | intracellular | 2.3.1.12 | SPSE_1696 or SPSE_1282 or SPSE_1695 or SPSE_1697 or SPSE_1698 | -
MNXR56605_i: pyruvate:ferredoxin 2-oxidoreductase (CoA-acetylating) | H(+) + CO(2) + reduced ferredoxin + acetyl-CoA(4-) <=> CoA + oxidized ferredoxin + pyruvate | intracellular | 1.2.7.-, 1.2.7.1 | SPSE_0362 or SPSE_1282 or SPSE_1695 or SPSE_1696 or SPSE_1697 or SPSE_1698 | -
MNXR4112_i: Pyruvate:carbon-dioxide ligase (ADP-forming) | pyruvate + ATP + bicarbonate <=> H(+) + oxaloacetate + ADP + phosphate | intracellular | 6.4.1.1 | SPSE_1675 | -
MNXR3464_i: (S)-malate:NAD+ oxidoreductase | H(+) + NADH(2-) + oxaloacetate <=> NAD(+) + (S)-malate | intracellular | 1.1.1.299, 1.1.1.37, 1.1.1.38 | SPSE_2052 | -
MNXR2338_i: (S)-malate hydro-lyase (fumarate-forming) | H2O + fumarate(2-) <=> (S)-malate | intracellular | 4.2.1.2 | SPSE_0948 | -
MNXR60456_i: enzyme N6-(dihydrolipoyl)lysine:NAD+ oxidoreductase | H(+) + NADH(2-) + Enzyme N6-(lipoyl)lysine <=> dihydrolipoylprotein + NAD(+) | intracellular | 1.8.1.4 | SPSE_1282 or SPSE_1695 or SPSE_1372 or SPSE_1373 or SPSE_1484 or SPSE_1485 or SPSE_1283 or SPSE_1284 or SPSE_1285 or SPSE_1696 or SPSE_1697 or SPSE_1698 | -
MNXR15076_i: succinyl-CoA:enzyme N6-(dihydrolipoyl)lysine S-succinyltransferase | dihydrolipoylprotein + succinyl-CoA(5-) <=> CoA + [Dihydrolipoyllysine-residue succinyltransferase] S-succinyldihydrolipoyllysine | intracellular | 2.3.1.61 | SPSE_1373 or SPSE_1282 or SPSE_1372 or SPSE_1484 or SPSE_1485 or SPSE_1695 | -
MNXR31728_i: Isocitrate:NAD+ oxidoreductase (decarboxylating) | NAD(+) + isocitrate(3-) <=> NADH(2-) + CO(2) + 2-oxoglutarate | intracellular | 1.1.1.286, 1.1.1.41 | SPSE_1106 | -
MNXR55831_i: GTP:oxaloacetate carboxy-lyase (adding GTP;phosphoenolpyruvate-forming) | H(+) + oxaloacetate + GTP <=> CO(2) + GDP(2-) + phosphoenolpyruvate | intracellular | 4.1.1.32 | SPSE_1006 | -
MNXR57656_i: ITP:oxaloacetate carboxy-lyase (adding ITP; phosphoenolpyruvate-forming) | H(+) + CO(2) + phosphoenolpyruvate + IDP <=> ITP(3-) + oxaloacetate | intracellular | 4.1.1.32, 4.1.1.49 | SPSE_1006 | -
MNXR59181_i: Succinate:CoA ligase (IDP-forming) | H(+) + phosphate + IDP + succinyl-CoA(5-) <=> CoA + succinate(2-) + ITP(3-) | intracellular | 6.2.1.4 | SPSE_1534 or SPSE_1535 | -
MNXR4958_i: Succinate:CoA ligase (ADP-forming) | ADP + phosphate + succinyl-CoA(5-) <=> CoA + succinate(2-) + ATP | intracellular | 6.2.1.4, 6.2.1.5 | SPSE_1534 or SPSE_1535 | -
MNXR55927_i: Succinate:CoA ligase (GDP-forming) | H(+) + CoA + succinate(2-) + GTP <=> GDP(2-) + phosphate + succinyl-CoA(5-) | intracellular | 6.2.1.4 | SPSE_1534 or SPSE_1535 | -
MNXR35686_i: Succinate:ubiquinone oxidoreductase | succinate(2-) + Ubiquinone <=> Ubiquinol + fumarate(2-) | intracellular | 1.3.5.1 | SPSE_1648 or SPSE_1649 or SPSE_1650 | -
MNXR35657_i: Isocitrate:NADP+ oxidoreductase | H(+) + oxalatosuccinate(3-) + NADPH <=> NADP(+) + isocitrate(3-) | intracellular | 1.1.1.42 | SPSE_1106 | -
MNXR30609_i: isocitrate hydro-lyase (cis-aconitate-forming) | H2O + cis-aconitate(3-) <=> isocitrate(3-) | intracellular | 4.2.1.3 | SPSE_1422 | -